Alanine, aspartate and glutamate metabolism - Staphylococcus aureus subsp. aureus ST228/18583 (MRSA)
KEGG pathway sauy00250
Organism: Staphylococcus aureus subsp. aureus ST228/18583 (MRSA) (Prokaryotes > Bacteria > Bacilli > Staphylococcus)
Genes are placed on KEGG's reference pathway by orthology. The organism may not use every step.
Class: Metabolism > Amino acid metabolism

## Reactions
* 4-Aminobutanoate <=> Succinate semialdehyde. 4-Aminobutanoate + 2-Oxoglutarate <=> Succinate semialdehyde + L-Glutamate (R01648, EC 2.6.1.19). Catalysed by 4-aminobutyrate aminotransferase: SAI8T7_1019430.
* L-Glutamate <=> Ammonia + 2-Oxoglutarate. L-Glutamate + NAD+ + H2O <=> 2-Oxoglutarate + Ammonia + NADH + H+ (R00243, EC 1.4.1.2). Catalysed by glutamate dehydrogenase: gluD (SAI8T7_1006700).
* L-Glutamate <=> Ammonia + 2-Oxoglutarate. L-Glutamate + NADP+ + H2O <=> 2-Oxoglutarate + Ammonia + NADPH + H+ (R00248, EC 1.4.1.13). Catalysed by glutamate synthase (NADPH) large chain: gltB (SAI8T7_1003450); glutamate synthase (NADPH) small chain: gltD (SAI8T7_1003460).
* L-Glutamine + 2-Oxoglutarate => L-Glutamate. 2 L-Glutamate + NADP+ <=> L-Glutamine + 2-Oxoglutarate + NADPH + H+ (R00114, EC 1.4.1.13). Catalysed by glutamate synthase (NADPH) large chain: gltB; glutamate synthase (NADPH) small chain: gltD.
* L-Glutamate => L-Glutamine. ATP + L-Glutamate + Ammonia <=> ADP + Orthophosphate + L-Glutamine (R00253, EC 6.3.1.2). Catalysed by glutamine synthetase: glnA (SAI8T7_1009440).
* L-Glutamine => Ammonia + L-Glutamate. L-Glutamine + H2O <=> L-Glutamate + Ammonia (R00256, EC 3.5.1.2, 6.3.5.5). Catalysed by carbamoyl-phosphate synthase large subunit: carB (SAI8T7_1008570); carbamoyl-phosphate synthase small subunit: carA (SAI8T7_1008560); phosphoribosylformylglycinamidine synthase subunit PurQ / glutaminase: SAI8T7_1007570.
* L-Glutamine => Carbamoyl phosphate. 2 ATP + L-Glutamine + HCO3- + H2O <=> 2 ADP + Orthophosphate + L-Glutamate + Carbamoyl phosphate (R00575, EC 6.3.5.5). Catalysed by carbamoyl-phosphate synthase large subunit: carB; carbamoyl-phosphate synthase small subunit: carA.
* 2-Oxoglutaramate => 2-Oxoglutarate. 2-Oxoglutaramate + H2O <=> 2-Oxoglutarate + Ammonia (R00269, EC 3.5.1.3). Catalysed by omega-amidase: SAI8T7_1014920.
* L-Glutamine => D-Glucosamine 6-phosphate. L-Glutamine + D-Fructose 6-phosphate <=> L-Glutamate + D-Glucosamine 6-phosphate (R00768, EC 2.6.1.16). Catalysed by glutamine---fructose-6-phosphate transaminase (isomerizing): glmS (SAI8T7_1015900).
* L-Glutamine => 5-Phosphoribosylamine. 5-Phosphoribosylamine + Diphosphate + L-Glutamate <=> L-Glutamine + 5-Phospho-alpha-D-ribose 1-diphosphate + H2O (R01072, EC 2.4.2.14). Catalysed by amidophosphoribosyltransferase: purF (SAI8T7_1007590).
* (S)-1-Pyrroline-5-carboxylate <=> L-Glutamate. (S)-1-Pyrroline-5-carboxylate + NAD+ + 2 H2O <=> L-Glutamate + NADH + H+ (R00707, EC 1.2.1.88). Catalysed by 1-pyrroline-5-carboxylate dehydrogenase: rocA (SAI8T7_1018990).
* (S)-1-Pyrroline-5-carboxylate <=> L-Glutamate. (S)-1-Pyrroline-5-carboxylate + NADP+ + 2 H2O <=> L-Glutamate + NADPH + H+ (R00708, EC 1.2.1.88). Catalysed by 1-pyrroline-5-carboxylate dehydrogenase: rocA.
* Pyruvate => L-Alanine. L-Alanine + NAD+ + H2O <=> Pyruvate + Ammonia + NADH + H+ (R00396, EC 1.4.1.1). Catalysed by alanine dehydrogenase: SAI8T7_1010400, SAI8T7_1012480.
* 2-Oxosuccinamate => Oxaloacetate. 2-Oxosuccinamate + H2O <=> Oxaloacetate + Ammonia (R00348, EC 3.5.1.3). Catalysed by omega-amidase: SAI8T7_1014920.
* L-Asparagine => L-Aspartate. L-Asparagine + H2O <=> L-Aspartate + Ammonia (R00485, EC 3.5.1.1). Catalysed by L-asparaginase: ansA (SAI8T7_1010700).
* L-Aspartate => N6-(1,2-Dicarboxyethyl)-AMP. GTP + IMP + L-Aspartate <=> GDP + Orthophosphate + N6-(1,2-Dicarboxyethyl)-AMP (R01135, EC 6.3.4.4). Catalysed by adenylosuccinate synthase: purA (SAI8T7_1000140).
* N6-(1,2-Dicarboxyethyl)-AMP => Fumarate. N6-(1,2-Dicarboxyethyl)-AMP <=> Fumarate + AMP (R01083, EC 4.3.2.2). Catalysed by adenylosuccinate lyase: purB (SAI8T7_1014460).
* L-Aspartate => N-Carbamoyl-L-aspartate. Carbamoyl phosphate + L-Aspartate <=> Orthophosphate + N-Carbamoyl-L-aspartate (R01397, EC 2.1.3.2). Catalysed by aspartate carbamoyltransferase catalytic subunit: pyrB (SAI8T7_1008540).
* L-Aspartate => N-(L-Arginino)succinate. ATP + L-Citrulline + L-Aspartate <=> AMP + Diphosphate + N-(L-Arginino)succinate (R01954, EC 6.3.4.5). Catalysed by argininosuccinate synthase: argG (SAI8T7_1006730).
* N-(L-Arginino)succinate => Fumarate. N-(L-Arginino)succinate <=> Fumarate + L-Arginine (R01086, EC 4.3.2.1). Catalysed by argininosuccinate lyase: argH (SAI8T7_1006720).

## Compounds on the reference map, across all species
Ammonia; Pyruvate; L-Glutamate; 2-Oxoglutarate; Oxaloacetate; L-Alanine; Succinate; L-Aspartate; L-Glutamine; Fumarate; L-Asparagine; Citrate; Carbamoyl phosphate; Succinate semialdehyde; 4-Aminobutanoate; D-Glucosamine 6-phosphate; D-Aspartate; N-Carbamoyl-L-aspartate; 2-Oxoglutaramate; N-Acetyl-L-aspartate; 2-Oxosuccinamate; 5-Phosphoribosylamine; N-(L-Arginino)succinate; N6-(1,2-Dicarboxyethyl)-AMP; (S)-1-Pyrroline-5-carboxylate; N-Acetylaspartylglutamate; beta-Citryl-L-glutamate; N-Acetylaspartylglutamylglutamate

## Related pathways
* Glycolysis / Gluconeogenesis; Citrate cycle (TCA cycle); Arginine biosynthesis; Purine metabolism; Pyrimidine metabolism; Glycine, serine and threonine metabolism; Monobactam biosynthesis; Lysine biosynthesis; Arginine and proline metabolism; Histidine metabolism; beta-Alanine metabolism; Cyanoamino acid metabolism; D-Amino acid metabolism; Glutathione metabolism; Amino sugar and nucleotide sugar metabolism; Pyruvate metabolism; Glyoxylate and dicarboxylate metabolism; Butanoate metabolism; C5-Branched dibasic acid metabolism; Nicotinate and nicotinamide metabolism; Pantothenate and CoA biosynthesis; Porphyrin metabolism; Nitrogen metabolism
